One subsystem of model_cameo (sulheim/iKS1317), a genome-scale metabolic model of Streptomyces coelicolor A3(2): 8 reactions and 7 genes.
The model file names no subsystems; reactions are grouped by the subsystem or pathway that their identifiers have in BiGG, VMH, KEGG or MetaCyc, so a group may be only a fragment of its pathway.

1. agmatine deiminase, EC 3.5.3.12
   H2O + Agmatine => Ammonium + N-Carbamoylputrescine  (cytoplasm)
   Genes: SCO5527

2. allantoinase, EC 3.5.2.5
   H2O + Allantoin => Allantoate + H+  (cytoplasm)
   Genes: SCO6247

3. allantoate amidohydrolase
   H2O + Allantoate + 2 H+ => Ammonium + CO2 + (S)-Ureidoglycine  (cytoplasm)

4. nitric oxide dioxygenase, EC 1.14.12.17
   2 Nitric oxide + Nicotinamide adenine dinucleotide - reduced + 2 O2 => 2 Nitrate + H+ + Nicotinamide adenine dinucleotide  (cytoplasm)
   Genes: SCO7428 or SCO7094

5. nitric oxide dioxygenase, EC 1.14.12.17
   Nicotinamide adenine dinucleotide phosphate - reduced + 2 O2 + 2 Nitric oxide => Nicotinamide adenine dinucleotide phosphate + 2 Nitrate + H+  (cytoplasm)
   Genes: SCO7428 or SCO7094

6. Ureidoglycolate hydrolase, EC 3.5.1.116, 3.5.3.19
   H2O + 2 H+ + (-)-Ureidoglycolate => 2 Ammonium + CO2 + Glyoxylate  (cytoplasm)

7. nitrite/sulphite reductase, EC 1.7.7.1
   Ammonium + 2 H2O + 6 Reduced ferredoxin => 8 H+ + 6 Oxidized ferredoxin + Nitrite  (cytoplasm)
   Genes: SCO6102

8. nitrite/sulphite reductase, EC 1.7.1.4
   3 Nicotinamide adenine dinucleotide phosphate - reduced + Nitrite + 5 H+ => Ammonium + 3 Nicotinamide adenine dinucleotide phosphate + 2 H2O  (cytoplasm)
   Genes: SCO2487 and SCO2488

Subsystem: Nitrogen metabolism